One subsystem of AGORA2 Streptococcus oralis SK610, a genome-scale metabolic model of Streptococcus oralis SK610, version 2.01: 6 reactions and 8 genes.

1. 4-Hydroxy-L-threonine synthase, EC 4.2.3.1
   H2O + O-Phospho-4-hydroxy-L-threonine -> 4-Hydroxy-L-threonine + phosphate  (cytosol)
   Genes: HMPREF1115_RS09155 or WP_000177134.1

2. Erythrose 4-phosphate dehydrogenase, EC 1.2.1.72
   D-Erythrose 4-phosphate + H2O + NAD+ <-> 4-Phospho-D-erythronate + 2 H+ + NADH  (cytosol)
   Genes: 1095741.3.1345.peg

3. Pyridoxine biosynthesis glutamine amidotransferase, EC 2.4.2.-
   Glyceraldehyde 3-phosphate + L-glutamine + D-ribulose 5-phosphate(2-) -> L-glutamate + 3 H2O + H+ + phosphate + Pyridoxal 5-phosphate  (cytosol)
   Genes: HMPREF1115_RS10270 or HMPREF1115_RS10275

4. Pyridoxamine Kinase, EC 2.7.1.35
   ATP + Pyridoxamine -> ADP + H+ + Pyridoxamine 5-phosphate  (cytosol)
   Genes: HMPREF1115_RS05895 or WP_000692418.1

5. Pyridoxal Kinase, EC 2.7.1.35
   ATP + Pyridoxal -> ADP + H+ + Pyridoxal 5-phosphate  (cytosol)
   Genes: 1095741.3.1294_12.peg

6. Pyridoxine Kinase, EC 2.7.1.35
   ATP + Pyridoxine -> ADP + H+ + Pyridoxine 5-phosphate  (cytosol)
   Genes: HMPREF1115_RS05895 or WP_000692418.1

Subsystem: Vitamin B6 metabolism